One subsystem of 2751153.3 (emmamglass/ProbioticsAndWomensHealth), a genome-scale metabolic model of Coprobacter secundus subsp. similis: 10 reactions and 11 genes.
The model file names no subsystems; reactions are grouped by the subsystem or pathway that their identifiers have in BiGG, VMH, KEGG or MetaCyc, so a group may be only a fragment of its pathway.
Gene identifiers with a prefix, such as rch:RUM_09930, appear to be sequence matches in KEGG and can belong to other species.

1. ATP:propanoate adenyltransferase, EC 6.2.1.1, 6.2.1.17
   Propionate + ATP -> Propionyladenylate + PPi  (cytosol)
   Genes: rch:RUM_09930 or bvs:BARVI_08585

2. Propionyladenylate:Coa Propionyltransferase, EC 6.2.1.1, 6.2.1.17
   CoA + Propionyladenylate <-> AMP + H+ + Propionyl-CoA  (cytosol)
   Genes: rch:RUM_09930 or bvs:BARVI_08585

3. 2-Oxobutanoate formate lyase, EC 2.3.1.-, 2.3.1.54
   2-Oxobutyrate + CoA <-> Formate + Propionyl-CoA  (cytosol)
   Genes: pdi:BDI_3392

4. Propanoate:CoA ligase (ADP-forming), EC 6.2.1.13
   Propionate + ATP + CoA <-> ADP + Phosphate + Propionyl-CoA  (cytosol)
   Genes: mez:Mtc_1391

5. PTAALT-RXN, EC 2.3.1.-, 2.3.1.222, 2.3.1.8
   Phosphate + Propionyl-CoA <-> CoA + Propionyl phosphate  (cytosol)
   Genes: parc:CI960_22940

6. ATP:propanoate phosphotransferase, EC 2.7.2.1, 2.7.2.15
   ATP + Propionate <-> Propionyl phosphate + ADP  (cytosol)
   Genes: bvs:BARVI_10035

7. 2-oxobutanoate:ferredoxin 2-oxidoreductase (CoA-propanoylating), EC 1.2.7.1, 1.2.7.2
   CoA + 2-Oxobutyrate + 2 Oxidizedferredoxin <-> CO2 + H+ + Propionyl-CoA + 2 Reducedferredoxin  (cytosol)
   Genes: barb:AOA66_1457 or ttz:FHG85_01890

8. Propane-1,2-diol:NAD+ oxidoreductase, EC 1.1.1.77
   1,2-Propanediol + NAD <-> L-Lactaldehyde + NADH + H+  (cytosol)
   Genes: bdo:EL88_00840

9. Glycerone-Phosphate Phosphate-Lyase (Methylglyoxal-Forming), EC 4.2.3.3
   Glycerone-phosphate -> 2-Oxopropanal + Phosphate  (cytosol)
   Genes: pdi:BDI_2060

10. R02528, EC 1.1.1.-
   NADPH + H+ + 2-Oxopropanal <-> Acetol + NADP  (cytosol)
   Genes: bxy:BXY_00970

Genes: rch:RUM_09930, bvs:BARVI_08585, pdi:BDI_3392, bdo:EL88_00840, pdi:BDI_2060, bvs:BARVI_10035, mez:Mtc_1391, parc:CI960_22940, barb:AOA66_1457, ttz:FHG85_01890, bxy:BXY_00970

Subsystem: Propanoate metabolism